Pantothenate and CoA biosynthesis in Mycobacterium indicus pranii MTCC 9506
Subsystem of Path2Models BMID000000142069, a genome-scale metabolic model of Mycobacterium indicus pranii MTCC 9506. It holds 19 reactions and 23 genes.
The model assigns no subsystems; reactions are grouped by the KEGG pathway of their KEGG reaction, so a group may be only a fragment of its pathway. Arrows are two-way because the pipeline did not curate directions.

- H(+) + 2 pyruvate <-> CO(2) + 2-acetyllactate in the intracellular. pyruvate:pyruvate acetaldehydetransferase (decarboxylating) (EC 2.2.1.6, 4.1.3.18), encoded by MIP_01018 or MIP_03909 or MIP_05485 or MIP_05553 or MIP_05555 or MIP_06481 or MIP_07330.
- H(+) + 2-acetyllactate + NADPH <-> NADP(+) + 2,3-dihydroxy-3-methylbutanoate in the intracellular. 2,3-Dihydroxy-3-methylbutanoate:NADP+ oxidoreductase (isomerizing) (EC 1.1.1.86), encoded by MIP_05552.
- 2,3-dihydroxy-3-methylbutanoate <-> H2O + 3-methyl-2-oxobutanoate in the intracellular. 2,3-Dihydroxy-3-methylbutanoate hydro-lyase (EC 4.2.1.9), encoded by MIP_07430.
- 3-methyl-2-oxobutanoate + L-glutamate <-> L-valine zwitterion + 2-oxoglutarate in the intracellular. L-Valine:2-oxoglutarate aminotransferase (EC 2.6.1.42, 2.6.1.6), encoded by MIP_03159 or MIP_07145.
- (6R)-5,10-methylenetetrahydrofolate + H2O + 3-methyl-2-oxobutanoate <-> (6S)-5,6,7,8-tetrahydrofolate + 2-dehydropantoate in the intracellular. 5,10-Methylenetetrahydrofolate:3-methyl-2-oxobutanoate hydroxymethyltransferase (EC 2.1.2.11), encoded by MIP_03122.
- H(+) + NADPH + 2-dehydropantoate <-> NADP(+) + (R)-pantoate in the intracellular. (R)-Pantoate:NADP+ 2-oxidoreductase (EC 1.1.1.169), encoded by MIP_04928 or MIP_06850.
- H(+) + diphosphate(3-) + AMP + (R)-pantothenate <-> beta-alanine zwitterion + ATP + (R)-pantoate in the intracellular. (R)-Pantoate:beta-alanine ligase (AMP-forming) (EC 6.3.2.1), encoded by MIP_00889.
- H(+) + L-aspartate(1-) <-> CO(2) + beta-alanine zwitterion in the intracellular. L-aspartate 1-carboxy-lyase (beta-alanine-forming) (EC 4.1.1.11, 4.1.1.15), encoded by MIP_06405 or MIP_00890.
- H2O + (R)-pantothenate <-> beta-alanine zwitterion + (R)-pantoate in the intracellular. Pantothenate amidohydrolase (EC 3.5.1.22), encoded by MIP_00889.
- H(+) + N-[(R)-4-phosphonatopantothenoyl]-L-cysteinate <-> CO(2) + D-pantetheine 4'-phosphate in the intracellular. N-[(R)-4'-Phosphopantothenoyl]-L-cysteine carboxy-lyase (EC 4.1.1.36), encoded by MIP_04844.
- H(+) + D-pantetheine 4'-phosphate + ADP <-> pantetheine + ATP in the intracellular. ATP:pantothenate 4'-phosphotransferase (EC 2.7.1.33, 2.7.1.34), encoded by MIP_00891 or MIP_01804.
- H(+) + ATP + D-pantetheine 4'-phosphate <-> diphosphate(3-) + 3'-dephospho-CoA(2-) in the intracellular. ATP:pantetheine-4'-phosphate adenylyltransferase (EC 2.7.7.3), encoded by MIP_05490.
- H(+) + CoA + ADP <-> ATP + 3'-dephospho-CoA(2-) in the intracellular. ATP:dephospho-CoA 3'-phosphotransferase (EC 2.7.1.24), encoded by MIP_04420.
- H2O + 3'-dephospho-CoA(2-) <-> 2 H(+) + AMP + D-pantetheine 4'-phosphate in the intracellular. Dephospho-CoA nucleotidohydrolase (EC 3.6.1.9), encoded by MIP_05490.
- H(+) + diphosphate(3-) + AMP + N-[(R)-4-phosphonatopantothenoyl]-L-cysteinate <-> ATP + (R)-4'-phosphopantothenate + L-cysteine zwitterion in the intracellular. (R)-4'-Phosphopantothenate:L-cysteine ligase (EC 6.3.2.5), encoded by MIP_04844.
- (R)-4'-phosphopantothenate + L-cysteine zwitterion + CTP(3-) <-> H(+) + diphosphate(3-) + CMP + N-[(R)-4-phosphonatopantothenoyl]-L-cysteinate in the intracellular. (R)-4'-Phosphopantothenate:L-cysteine ligase (EC 6.3.2.5), encoded by MIP_04844.
- H(+) + N-[(R)-4-phosphonatopantothenoyl]-L-cysteinate + ADP <-> ATP + N-[(R)-pantothenoyl]-L-cysteinate in the intracellular. ATP:pantothenate 4'-phosphotransferase (EC 2.7.1.33), encoded by MIP_00891 or MIP_01804.
- H(+) + (R)-4'-phosphopantothenate + ADP <-> ATP + (R)-pantothenate in the intracellular. ATP:pantothenate 4'-phosphotransferase (EC 2.7.1.33), encoded by MIP_00891 or MIP_01804.
- CoA + apo-[acyl-carrier protein] <-> adenosine 3',5'-bisphosphate + holo-[acyl-carrier protein] in the intracellular. CoA:apo-[acyl-carrier-protein] pantetheinephosphotransferase (EC 2.7.8.-, 2.7.8.7), encoded by MIP_02374.

Genes: MIP_03159, MIP_07145, MIP_07430, MIP_01018, MIP_03909, MIP_05485, MIP_05553, MIP_05555, MIP_06481, MIP_07330, MIP_00889, MIP_06405, MIP_00890, MIP_04420, MIP_02374, MIP_00891, MIP_01804, MIP_04844, MIP_04928, MIP_06850, MIP_03122, MIP_05552, MIP_05490